Transport, extracellular in Rhodococcus erythropolis SK121 (part 2 of 2)
Subsystem of AGORA2 Rhodococcus erythropolis SK121, a genome-scale metabolic model of Rhodococcus erythropolis SK121, version 2.01. It holds 168 reactions and 186 genes.

78. Glycyl-L-phenylalanine transport via ABC system
   ATP [cytosol] + Glycylphenylalanine [extracellular space] + H2O [cytosol] → ADP [cytosol] + Glycylphenylalanine [cytosol] + H+ [cytosol] + phosphate [cytosol]
   Genes: (RHOER0001_RS18410 or RHOER0001_RS28080 or RHOER0001_RS29240 or RHOER0001_RS02455 or RHOER0001_RS08295) or (RHOER0001_RS18415 or RHOER0001_RS29245 or RHOER0001_RS28085 or RHOER0001_RS08300) or (RHOER0001_RS01140 or RHOER0001_RS01455 or RHOER0001_RS18430 or RHOER0001_RS08315 or RHOER0001_RS18445 or RHOER0001_RS30155 or RHOER0001_RS11165) or (RHOER0001_RS06945 or RHOER0001_RS02440 or RHOER0001_RS28095 or RHOER0001_RS17235 or RHOER0001_RS29260 or RHOER0001_RS02435 or RHOER0001_RS08360)

79. Glycyl-L-proline transport via ABC system
   ATP [cytosol] + Glycylproline [extracellular space] + H2O [cytosol] → ADP [cytosol] + Glycylproline [cytosol] + H+ [cytosol] + phosphate [cytosol]
   Genes: (RHOER0001_RS08295 or RHOER0001_RS02455 or RHOER0001_RS29240 or RHOER0001_RS28080 or RHOER0001_RS18410) or (RHOER0001_RS08300 or RHOER0001_RS28085 or RHOER0001_RS18415 or RHOER0001_RS29245) or (RHOER0001_RS01140 or RHOER0001_RS01455 or RHOER0001_RS18430 or RHOER0001_RS18445 or RHOER0001_RS08315 or RHOER0001_RS30155 or RHOER0001_RS11165) or (RHOER0001_RS02440 or RHOER0001_RS17235 or RHOER0001_RS28095 or RHOER0001_RS06945 or RHOER0001_RS29260 or RHOER0001_RS02435 or RHOER0001_RS08360)

80. Glycyl-L-tyrosine transport via ABC system
   ATP [cytosol] + Glycyl-L-tyrosine [extracellular space] + H2O [cytosol] → ADP [cytosol] + Glycyl-L-tyrosine [cytosol] + H+ [cytosol] + phosphate [cytosol]
   Genes: (RHOER0001_RS18410 or RHOER0001_RS28080 or RHOER0001_RS29240 or RHOER0001_RS02455 or RHOER0001_RS08295) or (RHOER0001_RS29245 or RHOER0001_RS18415 or RHOER0001_RS28085 or RHOER0001_RS08300) or (RHOER0001_RS18430 or RHOER0001_RS08315 or RHOER0001_RS18445 or RHOER0001_RS30155 or RHOER0001_RS11165 or RHOER0001_RS01140 or RHOER0001_RS01455) or (RHOER0001_RS08360 or RHOER0001_RS29260 or RHOER0001_RS02435 or RHOER0001_RS17235 or RHOER0001_RS28095 or RHOER0001_RS02440 or RHOER0001_RS06945)

81. Glycine Reversible Transport via Proton Symport
   Glycine [extracellular space] + H+ [extracellular space] ⇌ Glycine [cytosol] + H+ [cytosol]
   Genes: 596309.3.6399_7.peg

82. H2O Transport via Diffusion
   H2O [extracellular space] ⇌ H2O [cytosol]

83. Heme transport via ABC system, EC 3.6.3.41
   ATP [cytosol] + H2O [cytosol] + Protoheme [extracellular space] → ADP [cytosol] + H+ [cytosol] + Protoheme [cytosol] + phosphate [cytosol]

84. hexanesulfonate transport via ABC system
   ATP [cytosol] + H2O [cytosol] + hexanesulfonate [extracellular space] → ADP [cytosol] + H+ [cytosol] + hexanesulfonate [cytosol] + phosphate [cytosol]
   Genes: RHOER0001_RS29930 and (RHOER0001_RS14930 or RHOER0001_RS29655 or RHOER0001_RS29960 or RHOER0001_RS29900) and (RHOER0001_RS29650 or RHOER0001_RS14925 or RHOER0001_RS29955)

85. Mercury (Hg+2) ABC transporter
   ATP [cytosol] + H2O [cytosol] + Hg2+ [cytosol] → ADP [cytosol] + H+ [cytosol] + Hg2+ [extracellular space] + phosphate [cytosol]
   Genes: RHOER0001_RS30790 or RHOER0001_RS28665 or RHOER0001_RS17655 or RHOER0001_RS17635 or RHOER0001_RS23375 or RHOER0001_RS23330

86. Hypoxanthine Transport
   Hypoxanthine [extracellular space] ⇌ Hypoxanthine [cytosol]
   Genes: RHOER0001_RS00695

87. L-isoleucine transport via ABC system
   ATP [cytosol] + H2O [cytosol] + L-isoleucine [extracellular space] → ADP [cytosol] + H+ [cytosol] + L-isoleucine [cytosol] + phosphate [cytosol]
   Genes: 596309.3.1_22.peg or 596309.3.1809_22.peg or 596309.3.1810_23.peg or 596309.3.1811_26.peg or 596309.3.1812_25.peg or 596309.3.1813_24.peg or 596309.3.2_26.peg or 596309.3.3_23.peg or 596309.3.4_24.peg or 596309.3.4205_22.peg or 596309.3.4206_24.peg or 596309.3.4207_25.peg or 596309.3.4208_26.peg or 596309.3.4209_23.peg or 596309.3.5_25.peg

88. L-isoleucine reversible transport via proton symport
   H+ [extracellular space] + L-isoleucine [extracellular space] ⇌ H+ [cytosol] + L-isoleucine [cytosol]
   Genes: RHOER0001_RS00945

89. Inulin import through ABC transport system
   ATP [cytosol] + H2O [cytosol] + Chicory inulin [extracellular space] → ADP [cytosol] + H+ [cytosol] + Chicory inulin [cytosol] + phosphate [cytosol]

90. isethionate transport via ABC system
   ATP [cytosol] + H2O [cytosol] + Isethionic acid [extracellular space] → ADP [cytosol] + H+ [cytosol] + Isethionic acid [cytosol] + phosphate [cytosol]
   Genes: RHOER0001_RS29930 and (RHOER0001_RS29650 or RHOER0001_RS29955 or RHOER0001_RS14925) and (RHOER0001_RS14930 or RHOER0001_RS29655 or RHOER0001_RS29960 or RHOER0001_RS29900)

91. L-cysteate transport via ABC system
   L-cysteate(1-) [extracellular space] + ATP [cytosol] + H2O [cytosol] → L-cysteate(1-) [cytosol] + ADP [cytosol] + H+ [cytosol] + phosphate [cytosol]
   Genes: (RHOER0001_RS29650 or RHOER0001_RS29955 or RHOER0001_RS14925) and (RHOER0001_RS29900 or RHOER0001_RS29960 or RHOER0001_RS29655 or RHOER0001_RS14930) and RHOER0001_RS29930

92. L-leucine transport via ABC system
   ATP [cytosol] + H2O [cytosol] + L-leucine [extracellular space] → ADP [cytosol] + H+ [cytosol] + L-leucine [cytosol] + phosphate [cytosol]
   Genes: 596309.3.1_22.peg or 596309.3.1809_22.peg or 596309.3.1810_23.peg or 596309.3.1811_26.peg or 596309.3.1812_25.peg or 596309.3.1813_24.peg or 596309.3.2_26.peg or 596309.3.3_23.peg or 596309.3.4_24.peg or 596309.3.4205_22.peg or 596309.3.4206_24.peg or 596309.3.4207_25.peg or 596309.3.4208_26.peg or 596309.3.4209_23.peg or 596309.3.5_25.peg

93. L-leucine reversible transport via proton symport
   H+ [extracellular space] + L-leucine [extracellular space] ⇌ H+ [cytosol] + L-leucine [cytosol]
   Genes: RHOER0001_RS00945

94. L-lysine transport out via proton antiport reversible
   H+ [extracellular space] + L-lysine [cytosol] ⇌ H+ [cytosol] + L-lysine [extracellular space]
   Genes: RHOER0001_RS16285 or RHOER0001_RS20750

95. L-Lactate Reversible Transport via Proton Symport
   H+ [extracellular space] + L-lactate [extracellular space] ⇌ H+ [cytosol] + L-lactate [cytosol]

96. na1[c]/malate symporter
   L-malate [extracellular space] + Sodium [extracellular space] ⇌ L-malate [cytosol] + Sodium [cytosol]
   Genes: RHOER0001_RS16530

97. L-malate reversible transport via proton symport
   H+ [extracellular space] + L-malate [extracellular space] ⇌ H+ [cytosol] + L-malate [cytosol]
   Genes: RHOER0001_RS16530

98. maltohexaose transport via ABC system
   ATP [cytosol] + H2O [cytosol] + Maltohexaose [extracellular space] → ADP [cytosol] + H+ [cytosol] + Maltohexaose [cytosol] + phosphate [cytosol]
   Genes: RHOER0001_RS29715 or RHOER0001_RS29720 or RHOER0001_RS29710

99. Maltotriose transport via ABC system, EC 3.6.3
   ATP [cytosol] + H2O [cytosol] + maltotriose [extracellular space] → ADP [cytosol] + H+ [cytosol] + maltotriose [cytosol] + phosphate [cytosol]
   Genes: unknown gene and RHOER0001_RS29715 and RHOER0001_RS29720 and RHOER0001_RS29710

100. maltose transport via ABC system, EC 3.6.3.19
   ATP [cytosol] + H2O [cytosol] + Maltose [extracellular space] → ADP [cytosol] + H+ [cytosol] + Maltose [cytosol] + phosphate [cytosol]
   Genes: RHOER0001_RS29710 and RHOER0001_RS29720 and RHOER0001_RS29715

101. maltose transport via PEP:Pyr PTS
   Maltose [extracellular space] + Phosphoenolpyruvate [cytosol] → Maltose 6-phosphate [cytosol] + Pyruvate [cytosol]
   Genes: unknown genes and (RHOER0001_RS07955 or RHOER0001_RS11610) and unknown gene

102. L-methionyl-L-alanine transport via ABC system
   ATP [cytosol] + H2O [cytosol] + L-methionyl-L-alanine [extracellular space] → ADP [cytosol] + H+ [cytosol] + L-methionyl-L-alanine [cytosol] + phosphate [cytosol]
   Genes: (RHOER0001_RS28080 or RHOER0001_RS18410 or RHOER0001_RS29240 or RHOER0001_RS02455 or RHOER0001_RS08295) or (RHOER0001_RS08300 or RHOER0001_RS28085 or RHOER0001_RS29245 or RHOER0001_RS18415) or (RHOER0001_RS18430 or RHOER0001_RS08315 or RHOER0001_RS18445 or RHOER0001_RS30155 or RHOER0001_RS11165 or RHOER0001_RS01140 or RHOER0001_RS01455) or (RHOER0001_RS02435 or RHOER0001_RS29260 or RHOER0001_RS08360 or RHOER0001_RS02440 or RHOER0001_RS17235 or RHOER0001_RS28095 or RHOER0001_RS06945)

103. D-methionine transport via ABC system
   ATP [cytosol] + H2O [cytosol] + D-Methionine [extracellular space] → ADP [cytosol] + H+ [cytosol] + D-Methionine [cytosol] + phosphate [cytosol]
   Genes: unknown gene and RHOER0001_RS02820 and RHOER0001_RS02830

104. L-methionine S-oxide transport via ABC system
   ATP [cytosol] + H2O [cytosol] + L-Methionine Sulfoxide [extracellular space] → ADP [cytosol] + H+ [cytosol] + L-Methionine Sulfoxide [cytosol] + phosphate [cytosol]
   Genes: RHOER0001_RS02820 and RHOER0001_RS02830 and unknown gene

105. L-methionine R-oxide transport via ABC system
   ATP [cytosol] + H2O [cytosol] + L-methionine-R-sulfoxide [extracellular space] → ADP [cytosol] + H+ [cytosol] + L-methionine-R-sulfoxide [cytosol] + phosphate [cytosol]
   Genes: RHOER0001_RS02830 and RHOER0001_RS02820 and unknown gene

106. L-methionine transport via ABC system
   ATP [cytosol] + H2O [cytosol] + L-methionine [extracellular space] → ADP [cytosol] + H+ [cytosol] + L-methionine [cytosol] + phosphate [cytosol]
   Genes: 596309.3.2239_23.peg or 596309.3.573_25.peg or 596309.3.574_23.peg or 596309.3.575_24.peg

107. Menaquinone Secretion/ Uptake (Menaquinone 8)
   Menaquinone 8 [cytosol] ⇌ Menaquinone 8 [extracellular space]

108. mannitol transport via PEP:Pyr PTS
   D-Mannitol [extracellular space] + Phosphoenolpyruvate [cytosol] → D-Mannitol 1-phosphate [cytosol] + Pyruvate [cytosol]
   Genes: unknown genes and (RHOER0001_RS11610 or RHOER0001_RS07955)

109. manganese transport via ABC system, EC 3.6.3.35
   ATP [cytosol] + H2O [cytosol] + Mn2+ [extracellular space] → ADP [cytosol] + H+ [cytosol] + Mn2+ [cytosol] + phosphate [cytosol]
   Genes: RHOER0001_RS13210 and unknown gene and RHOER0001_RS13215 and RHOER0001_RS13205

110. manganese transport in via proton symport
   H+ [extracellular space] + Mn2+ [extracellular space] → H+ [cytosol] + Mn2+ [cytosol]
   Genes: RHOER0001_RS03240

111. MOPS transport via ABC system
   ATP [cytosol] + H2O [cytosol] + 3-(n-Morpholino)Propanesulfonic Acid [extracellular space] → ADP [cytosol] + H+ [cytosol] + 3-(n-Morpholino)Propanesulfonic Acid [cytosol] + phosphate [cytosol]
   Genes: RHOER0001_RS29930 and (RHOER0001_RS29655 or RHOER0001_RS29960 or RHOER0001_RS14930 or RHOER0001_RS29900) and (RHOER0001_RS14925 or RHOER0001_RS29955 or RHOER0001_RS29650)

112. methanesulfonate transport via ABC system (periplasm)
   ATP [cytosol] + H2O [cytosol] + methanesulfonate [extracellular space] → ADP [cytosol] + H+ [cytosol] + methanesulfonate [cytosol] + phosphate [cytosol]
   Genes: (RHOER0001_RS29955 or RHOER0001_RS14925 or RHOER0001_RS29650) and (RHOER0001_RS29900 or RHOER0001_RS29655 or RHOER0001_RS29960 or RHOER0001_RS14930) and RHOER0001_RS29930

113. sodium transport out via proton antiport
   H+ [extracellular space] + Sodium [cytosol] → H+ [cytosol] + Sodium [extracellular space]
   Genes: (RHOER0001_RS30110 or RHOER0001_RS17440) or (RHOER0001_RS15630 or RHOER0001_RS18435 or RHOER0001_RS19720 or RHOER0001_RS00230) or ((RHOER0001_RS18435 or RHOER0001_RS15630 or RHOER0001_RS19720 or RHOER0001_RS00230) and unknown gene)

114. Transport of Ammonium ion, EC 3.2.1.18
   Ammonium [extracellular space] ⇌ Ammonium [cytosol]

115. nickel transport via ABC system, EC 3.6.3.24
   ATP [cytosol] + H2O [cytosol] + nickel [extracellular space] → ADP [cytosol] + H+ [cytosol] + nickel [cytosol] + phosphate [cytosol]
   Genes: RHOER0001_RS00950

116. nitrate transport in via proton symport
   H+ [extracellular space] + Nitrate [extracellular space] → H+ [cytosol] + Nitrate [cytosol]
   Genes: RHOER0001_RS13685 or RHOER0001_RS12715

117. O2 transport in via diffusion
   O2 [extracellular space] → O2 [cytosol]

118. Octadecanoate transport via proton symport
   H+ [extracellular space] + octadecanoate (n-C18:0) [extracellular space] → H+ [cytosol] + octadecanoate (n-C18:0) [cytosol]

119. Oxalate secretion by diffusion
   oxalate(2-) [cytosol] → oxalate(2-) [extracellular space]

120. phenylacetate transport in via proton symporter
   H+ [extracellular space] + phenylacetate [extracellular space] ⇌ H+ [cytosol] + phenylacetate [cytosol]

121. Lead (Pb+2) ABC transporter
   ATP [cytosol] + H2O [cytosol] + Lead [cytosol] → ADP [cytosol] + H+ [cytosol] + Lead [extracellular space] + phosphate [cytosol]
   Genes: RHOER0001_RS23375 or RHOER0001_RS17635 or RHOER0001_RS23330 or RHOER0001_RS17655 or RHOER0001_RS28665 or RHOER0001_RS30790

122. L-phenylalanine reversible transport via proton symport
   H+ [extracellular space] + L-phenylalanine [extracellular space] ⇌ H+ [cytosol] + L-phenylalanine [cytosol]
   Genes: 596309.3.3472_17.peg

123. pimelate transport via diffusion, reversible
   Pimelate [extracellular space] ⇌ Pimelate [cytosol]

124. phosphate transport via ABC system, EC 3.6.3.27
   ATP [cytosol] + H2O [cytosol] + phosphate [extracellular space] → ADP [cytosol] + H+ [cytosol] + 2 phosphate [cytosol]
   Genes: (RHOER0001_RS01625 or RHOER0001_RS23415) and (RHOER0001_RS23410 or RHOER0001_RS01620) and (RHOER0001_RS23405 or RHOER0001_RS01615) and (RHOER0001_RS23400 or RHOER0001_RS01610)

125. Transport of Orthophosphate, EC 3.2.1.18
   H+ [extracellular space] + phosphate [extracellular space] ⇌ H+ [cytosol] + phosphate [cytosol]
   Genes: RHOER0001_RS11015 or RHOER0001_RS09045

126. Pantothenate sodium symporter
   Sodium [extracellular space] + (R)-Pantothenate [extracellular space] → Sodium [cytosol] + (R)-Pantothenate [cytosol]
   Genes: 596309.3.1578_1.peg

127. Propionate transport via proton symport reversible
   H+ [cytosol] + Propionate [cytosol] ⇌ H+ [extracellular space] + Propionate [extracellular space]

128. Diphosphate export via proton symport
   H+ [cytosol] + Diphosphate [cytosol] → H+ [extracellular space] + Diphosphate [extracellular space]
   Genes: RHOER0001_RS11015 or RHOER0001_RS09045

129. Transport of Proline via Pat4
   L-proline [extracellular space] ⇌ L-proline [cytosol]
   Genes: RHOER0001_RS27710 or RHOER0001_RS08465 or RHOER0001_RS31270 or RHOER0001_RS22690 or RHOER0001_RS18270

130. L-proline transport via ABC system
   ATP [cytosol] + H2O [cytosol] + L-proline [extracellular space] → ADP [cytosol] + H+ [cytosol] + phosphate [cytosol] + L-proline [cytosol]
   Genes: (RHOER0001_RS03120 or RHOER0001_RS02050 or RHOER0001_RS25420) or (RHOER0001_RS03105 or RHOER0001_RS25425 or RHOER0001_RS15950)

131. L proline transport in via proton symport
   H+ [extracellular space] + L-proline [extracellular space] → H+ [cytosol] + L-proline [cytosol]
   Genes: RHOER0001_RS18270 or RHOER0001_RS22690 or RHOER0001_RS08465 or RHOER0001_RS31270 or RHOER0001_RS27710

132. riboflavin transport in via proton symport
   H+ [extracellular space] + Riboflavin [extracellular space] → H+ [cytosol] + Riboflavin [cytosol]

133. Postulated Transport Reaction
   Riboflavin [extracellular space] ⇌ Riboflavin [cytosol]
   Genes: 596309.3.6327.peg

134. salicin transport via PEP:Pyr PTS
   Phosphoenolpyruvate [cytosol] + Salicin [extracellular space] → Pyruvate [cytosol] + Salicin 6-phosphate [cytosol]
   Genes: (RHOER0001_RS07955 or RHOER0001_RS11610) and unknown genes

135. D sorbitol transport via PEPPyr PTS
   Phosphoenolpyruvate [cytosol] + D-glucitol [extracellular space] → Pyruvate [cytosol] + D-Sorbitol 6-phosphate [cytosol]
   Genes: unknown genes and (RHOER0001_RS11610 or RHOER0001_RS07955) and unknown genes

136. L-serine reversible transport via proton symport
   H+ [extracellular space] + L-serine [extracellular space] ⇌ H+ [cytosol] + L-serine [cytosol]
   Genes: RHOER0001_RS31300

137. sulfate transport in via proton symport
   H+ [extracellular space] + sulfate [extracellular space] ⇌ H+ [cytosol] + sulfate [cytosol]
   Genes: RHOER0001_RS23130 or RHOER0001_RS23110 or RHOER0001_RS29090 or RHOER0001_RS15930 or RHOER0001_RS14595

138. spermidine transport via ABC system, EC 3.6.3.31
   ATP [cytosol] + H2O [cytosol] + Spermidine [extracellular space] → ADP [cytosol] + H+ [cytosol] + phosphate [cytosol] + Spermidine [cytosol]

139. succinate transport via proton symport
   H+ [extracellular space] + Succinate [extracellular space] ⇌ H+ [cytosol] + Succinate [cytosol]

140. sucrose transport via PEP:Pyr PTS, EC 2.7.1.69
   Phosphoenolpyruvate [cytosol] + Sucrose [extracellular space] → Pyruvate [cytosol] + Sucrose 6-phosphate [cytosol]
   Genes: unknown gene and (RHOER0001_RS11610 or RHOER0001_RS07955) and unknown genes

141. sulfoacetate transport via ABC system
   ATP [cytosol] + H2O [cytosol] + sulfoacetate [extracellular space] → ADP [cytosol] + H+ [cytosol] + phosphate [cytosol] + sulfoacetate [cytosol]
   Genes: RHOER0001_RS29930 and (RHOER0001_RS29655 or RHOER0001_RS29960 or RHOER0001_RS14930 or RHOER0001_RS29900) and (RHOER0001_RS29650 or RHOER0001_RS14925 or RHOER0001_RS29955)

142. sulfate transport via ABC system, EC 3.6.3.25
   ATP [cytosol] + H2O [cytosol] + sulfate [extracellular space] → ADP [cytosol] + H+ [cytosol] + phosphate [cytosol] + sulfate [cytosol]
   Genes: RHOER0001_RS24675 or (RHOER0001_RS22820 and RHOER0001_RS22815 and RHOER0001_RS22810 and RHOER0001_RS22825)

143. taurine transport via ABC system, EC 3.6.3.36
   ATP [cytosol] + H2O [cytosol] + Taurine [extracellular space] → ADP [cytosol] + H+ [cytosol] + phosphate [cytosol] + Taurine [cytosol]
   Genes: (RHOER0001_RS29930 and (RHOER0001_RS14925 or RHOER0001_RS29955 or RHOER0001_RS29650) and (RHOER0001_RS14930 or RHOER0001_RS29655 or RHOER0001_RS29960 or RHOER0001_RS29900)) or RHOER0001_RS01905

144. thiamine transport via ABC system
   ATP [cytosol] + H2O [cytosol] + Thiamin [extracellular space] → ADP [cytosol] + H+ [cytosol] + phosphate [cytosol] + Thiamin [cytosol]
   Genes: 596309.3.1604_25.peg or 596309.3.1605_24.peg or 596309.3.1606_23.peg or 596309.3.5654_23.peg

145. Thiamine Transport in via Proton Antiport
   H+ [cytosol] + Thiamin [extracellular space] ⇌ H+ [extracellular space] + Thiamin [cytosol]
   Genes: RHOER0001_RS06825 or RHOER0001_RS03080

146. trehalose transport via PEP:Pyr PTS, EC 2.7.1.69
   Phosphoenolpyruvate [cytosol] + Trehalose [extracellular space] → Pyruvate [cytosol] + alpha,alpha-Trehalose 6-phosphate [cytosol]
   Genes: unknown genes and (RHOER0001_RS11610 or RHOER0001_RS07955)

147. L-tryptophan reversible transport via proton symport
   H+ [extracellular space] + L-tryptophan [extracellular space] ⇌ H+ [cytosol] + L-tryptophan [cytosol]
   Genes: 596309.3.3472_17.peg

148. thiosulfate transport via ABC system, EC 3.6.3.25
   ATP [cytosol] + H2O [cytosol] + thiosulfate(2-) [extracellular space] → ADP [cytosol] + H+ [cytosol] + phosphate [cytosol] + thiosulfate(2-) [cytosol]
   Genes: RHOER0001_RS22810 or RHOER0001_RS22825

149. L-tyrosine reversible transport via proton symport
   H+ [extracellular space] + L-tyrosine [extracellular space] ⇌ H+ [cytosol] + L-tyrosine [cytosol]
   Genes: 596309.3.3472_17.peg

150. uracil transport in via proton symport
   H+ [extracellular space] + uracil [extracellular space] → H+ [cytosol] + uracil [cytosol]
   Genes: (RHOER0001_RS06825 or RHOER0001_RS03080) or (RHOER0001_RS29845 or RHOER0001_RS29805)

151. Urea Transport via Facilitate Diffusion
   Urea [extracellular space] ⇌ Urea [cytosol]
   Genes: RHOER0001_RS30135

152. L-valine transport via ABC system
   ATP [cytosol] + H2O [cytosol] + L-valine [extracellular space] → ADP [cytosol] + H+ [cytosol] + phosphate [cytosol] + L-valine [cytosol]
   Genes: 596309.3.1_22.peg or 596309.3.1809_22.peg or 596309.3.1810_23.peg or 596309.3.1811_26.peg or 596309.3.1812_25.peg or 596309.3.1813_24.peg or 596309.3.2_26.peg or 596309.3.3_23.peg or 596309.3.4_24.peg or 596309.3.4205_22.peg or 596309.3.4206_24.peg or 596309.3.4207_25.peg or 596309.3.4208_26.peg or 596309.3.4209_23.peg or 596309.3.5_25.peg

153. L-valine reversible transport via proton symport
   H+ [extracellular space] + L-valine [extracellular space] ⇌ H+ [cytosol] + L-valine [cytosol]
   Genes: RHOER0001_RS00945

154. xanthine transport in via proton symport
   H+ [extracellular space] + Xanthine [extracellular space] → H+ [cytosol] + Xanthine [cytosol]
   Genes: 596309.3.1091.peg

155. Major Facilitator (Mfs) Tcdb:2.A.18.6.3
   L-glutamate [extracellular space] + Sodium [extracellular space] → L-glutamate [cytosol] + Sodium [cytosol]
   Genes: RHOER0001_RS04820

156. Y+Lat2 Utilized Transport
   L-arginine [extracellular space] + Ornithine [cytosol] ⇌ L-arginine [cytosol] + Ornithine [extracellular space]
   Genes: 596309.3.4286.peg

157. Major Facilitator(MFS) TCDB:2.A.1.14.6
   Chloride [extracellular space] ⇌ Chloride [cytosol]

158. Transport of Isochorismate, hypothetical reaction
   Isochorismate [extracellular space] ⇌ Isochorismate [cytosol]

159. Copper transport via ABC system, EC 3.6.3.4
   ATP [cytosol] + Cu2+ [extracellular space] + H2O [cytosol] → ADP [cytosol] + Cu2+ [cytosol] + H+ [cytosol] + phosphate [cytosol]
   Genes: RHOER0001_RS23330 or RHOER0001_RS17635 or RHOER0001_RS23375 or RHOER0001_RS30790 or RHOER0001_RS28665 or RHOER0001_RS17655

160. Copper export via ATPase, EC 3.6.3, 3.6.3.4
   ATP [cytosol] + Cu2+ [cytosol] + H2O [cytosol] → ADP [cytosol] + Cu2+ [extracellular space] + H+ [cytosol] + phosphate [cytosol]
   Genes: RHOER0001_RS17655 or RHOER0001_RS30790 or RHOER0001_RS28665 or RHOER0001_RS23375 or RHOER0001_RS17635 or RHOER0001_RS23330

161. glucose/mannose:H+ permease
   D-Glutamate [extracellular space] + H+ [cytosol] + D-Mannose [cytosol] ⇌ D-Glutamate [cytosol] + H+ [extracellular space] + D-Mannose [extracellular space]
   Genes: RHOER0001_RS13905

162. mannose transport via ABC transporter
   ATP [cytosol] + H2O [cytosol] + D-Mannose [extracellular space] → ADP [cytosol] + H+ [cytosol] + D-Mannose [cytosol] + phosphate [cytosol]

163. D-mannose transport in via proton symport reversible
   H+ [extracellular space] + D-Mannose [extracellular space] ⇌ H+ [cytosol] + D-Mannose [cytosol]
   Genes: RHOER0001_RS13905

164. D-mannose transport via PEP:Pyr PTS
   D-Mannose [extracellular space] + Phosphoenolpyruvate [cytosol] → D-Mannose 6-phosphate [cytosol] + Pyruvate [cytosol]
   Genes: unknown genes and (RHOER0001_RS07955 or RHOER0001_RS11610) and unknown gene

165. magnesium transport via ABC system, EC 3.6.3.2
   ATP [cytosol] + H2O [cytosol] + magnesium [extracellular space] → ADP [cytosol] + H+ [cytosol] + magnesium [cytosol] + phosphate [cytosol]

166. magnesium transport in/out via permease (no H+)
   magnesium [cytosol] ⇌ magnesium [extracellular space]
   Genes: RHOER0001_RS02415 or RHOER0001_RS30060 or RHOER0001_RS25385

167. D-ribose transport out via ABC system
   ATP [cytosol] + H2O [cytosol] + D-ribose [cytosol] → ADP [cytosol] + H+ [cytosol] + phosphate [cytosol] + D-ribose [extracellular space]
   Genes: RHOER0001_RS03755 and unknown gene and RHOER0001_RS03750 and unknown gene

168. D-ribose transport via ABC system, EC 3.6.3.17
   ATP [cytosol] + H2O [cytosol] + D-ribose [extracellular space] → ADP [cytosol] + H+ [cytosol] + phosphate [cytosol] + D-ribose [cytosol]
   Genes: unknown genes and RHOER0001_RS03750 and RHOER0001_RS03755